One subsystem of Milne2011 - Genome-scale metabolic network of Clostridium beijerinckii (iCB925) (PhysiCelldFBA/PhysiCelldFBA), a genome-scale metabolic model of an organism or community that the file does not name: 23 reactions and 47 genes.
The model file names no subsystems; reactions are grouped by the subsystem or pathway that their identifiers have in BiGG, VMH, KEGG or MetaCyc, so a group may be only a fragment of its pathway.

1. 4ABZex
   4abz [extracellular] + h [extracellular] -> 4abz [cytoplasm] + h [cytoplasm]

2. Transfer of acetyl-coa from the cytoplasm to the cell wall compartment
   4ohbut + accoa -> 4hbcoa + ac  (cytoplasm)
   Genes: Cbei_2103

3. ACex
   ac [cytoplasm] + h [cytoplasm] <-> ac [extracellular] + h [extracellular]

4. ACETONEex
   acetone [cytoplasm] -> acetone [extracellular]

5. BUTOHex
   butoh [cytoplasm] -> butoh [extracellular]

6. BUTex
   but [cytoplasm] + h [cytoplasm] <-> but [extracellular] + h [extracellular]

7. CO2ex
   co2 [cytoplasm] -> co2 [extracellular]

8. ETOHex
   etoh [cytoplasm] -> etoh [extracellular]

9. D-glucose transport via ABC system, EC 3.6.3.17
   atp [cytoplasm] + glc-D [extracellular] + h2o [cytoplasm] -> adp [cytoplasm] + glc-D [cytoplasm] + h [cytoplasm] + pi [cytoplasm]

10. D-glucose transport via PEP:Pyr PTS
   glc-D [extracellular] + pep [cytoplasm] -> g6p [cytoplasm] + pyr [cytoplasm]
   Genes: Cbei_3768 or Cbei_3772 or Cbei_4533 or Cbei_4706 or Cbei_4804 or Cbei_4838 or Cbei_4977 or Cbei_5017 or Cbei_5019 or (Cbei_4982 and Cbei_4983)

11. H2Oex
   h2o [extracellular] <-> h2o [cytoplasm]

12. H2ex
   h2 [cytoplasm] -> h2 [extracellular]

13. Habc
   adp [cytoplasm] + 3 h [extracellular] + pi [cytoplasm] -> atp [cytoplasm] + h2o [cytoplasm] + 2 h [cytoplasm]

14. Hex
   h [extracellular] -> h [cytoplasm]
   Genes: Cbei_1594 or Cbei_4273 or Cbei_4831

15. LAC2ex
   h [cytoplasm] + lac-L [cytoplasm] -> h [extracellular] + lac-L [extracellular]

16. NH42ex
   nh4 [extracellular] -> nh4 [cytoplasm]

17. NH4ex
   h [cytoplasm] + 2 nh4 [extracellular] -> h [extracellular] + 2 nh4 [cytoplasm]

18. PI2ex
   h [extracellular] + pi [extracellular] -> h [cytoplasm] + pi [cytoplasm]

19. Phosphate transport via ABC system, EC 3.6.3.27
   atp [cytoplasm] + h2o [cytoplasm] + pi [extracellular] -> adp [cytoplasm] + h [cytoplasm] + 2 pi [cytoplasm]
   Genes: Cbei_1127 or (Cbei_1128 and Cbei_1129 and Cbei_1130)

20. PIex
   pi [extracellular] -> pi [cytoplasm]
   Genes: Cbei_1775

21. SO4abc
   atp [cytoplasm] + h2o [cytoplasm] + so4 [extracellular] -> adp [cytoplasm] + h [cytoplasm] + pi [cytoplasm] + so4 [cytoplasm]
   Genes: Cbei_4193 or Cbei_4194 or Cbei_0604 or Cbei_0877 or Cbei_1038 or Cbei_1941 or Cbei_2091 or Cbei_3332 or Cbei_0614 or Cbei_0615 or Cbei_0935 or Cbei_1039 or Cbei_1939 or Cbei_1940 or Cbei_2090 or Cbei_3333 or Cbei_0606 or Cbei_0610 or Cbei_0934 or Cbei_1040 or Cbei_1938 or Cbei_2089 or Cbei_3331 or (Cbei_4190 and Cbei_4191 and Cbei_4192)

22. SO4ex
   so4 [extracellular] -> so4 [cytoplasm]
   Genes: Cbei_5036

23. SUCCex
   h [extracellular] + succ [extracellular] <-> h [cytoplasm] + succ [cytoplasm]

Subsystem: Transport